Threonine and Lysine Metabolism in an organism or community that the file does not name
Subsystem of m_model (jdtibochab/coralme-models), a genome-scale metabolic model of an organism or community that the file does not name. It holds 13 reactions and 19 genes.

- L-Aspartate + ATP <=> 4-Phospho-L-aspartate + ADP in the cytosol. aspartate kinase (EC 2.7.2.4), encoded by CLJU_c32890 or CLJU_c38320.
- L-Aspartate 4-semialdehyde + NADP+ + Phosphate <=> 4-Phospho-L-aspartate + H+ + NADPH in the cytosol. aspartate-semialdehyde dehydrogenase (EC 1.2.1.11), encoded by CLJU_c34570.
- L-Homoserine + NADP+ <=> L-Aspartate 4-semialdehyde + H+ + NADPH in the cytosol. homoserine dehydrogenase (NADPH) (EC 1.1.1.3), encoded by CLJU_c10090 or CLJU_c07150.
- L-Aspartate 4-semialdehyde [cytosol] + Pyruvate [[] => 2,3-Dihydrodipicolinate [cytosol] + 2 H2O [cytosol] + H+ [cytosol]. dihydrodipicolinate synthase, encoded by CLJU_c34560 or CLJU_c04300.
- 2,3-Dihydrodipicolinate + H+ + NADPH => NADP+ + 2,3,4,5-Tetrahydrodipicolinate in the cytosol. dihydrodipicolinate reductase (NADPH) (EC 1.3.1.26), encoded by CLJU_c18050 or CLJU_c34550.
- H2O + Succinyl-CoA + 2,3,4,5-Tetrahydrodipicolinate => CoA + N-Succinyl-2-L-amino-6-oxoheptanedioate in the cytosol. tetrahydrodipicolinate succinylase (EC 2.3.1.117), encoded by CLJU_c34610.
- 2-Oxoglutarate + N-Succinyl-LL-2,6-diaminoheptanedioate <=> L-Glutamate + N-Succinyl-2-L-amino-6-oxoheptanedioate in the cytosol. succinyldiaminopimelate transaminase (EC 2.6.1.17), encoded by CLJU_c21510.
- ATP + L-Homoserine => ADP + H+ + O-Phospho-L-homoserine in the cytosol. homoserine kinase (EC 2.7.1.39), encoded by CLJU_c07160.
- H2O + O-Phospho-L-homoserine => Phosphate + L-Threonine in the cytosol. threonine synthase (EC 4.2.3.1), encoded by CLJU_c33180 or CLJU_c40360.
- H2O + N-Succinyl-LL-2,6-diaminoheptanedioate => LL-2,6-Diaminoheptanedioate + Succinate in the cytosol. succinyl-diaminopimelate desuccinylase (EC 3.5.1.18), encoded by CLJU_c17390.
- LL-2,6-Diaminoheptanedioate <=> meso-2,6-Diaminoheptanedioate in the cytosol. diaminopimelate epimerase (EC 5.1.1.7), encoded by CLJU_c10760.
- meso-2,6-Diaminoheptanedioate + H+ => CO2 + L-Lysine in the cytosol. diaminopimelate decarboxylase (EC 4.1.1.20), encoded by CLJU_c38310.
- H+ + L-Lysine => 1,5-Diaminopentane + CO2 in the cytosol. lysine decarboxylase (EC 4.1.1.18), encoded by CLJU_c34220 or CLJU_c01380.

Genes: CLJU_c34570, CLJU_c32890, CLJU_c38320, CLJU_c38310, CLJU_c10760, CLJU_c18050, CLJU_c34550, CLJU_c34560, CLJU_c04300, CLJU_c10090, CLJU_c07150, CLJU_c07160, CLJU_c34220, CLJU_c01380, CLJU_c17390, CLJU_c21510, CLJU_c34610, CLJU_c33180, CLJU_c40360